One subsystem of AGORA2 Klebsiella pneumoniae VAKPC297, a genome-scale metabolic model of Klebsiella pneumoniae VAKPC297, version 2.01: 4 reactions and 9 genes.
Reactions are grouped by the subsystem they have in other AGORA2 strains.

1. Diphosphomevalonate Decarboxylase, Cytosol
   (R)-5-Diphosphomevalonate + ATP -> ADP + CO2 + Isopentenyl diphosphate + phosphate  (cytoplasm)
   Genes: WP_002884329.1
   MetaNetX MNXR68753

2. Isopentenyl-Diphosphate D-Isomerase, EC 5.3.3.2
   Isopentenyl diphosphate <-> Dimethylallyl diphosphate  (cytoplasm)
   Genes: HK45_RS18985 or WP_002916298.1
   Rhea 23287; KEGG R01123; MetaNetX MNXR100796

3. (2E,6E)-farnesyl-diphosphate diphosphate-lyase(alpha-farnesene-forming)
   Farnesyl diphosphate <-> alpha-Farnesene + Diphosphate  (cytoplasm)
   Genes: HK45_RS26675 or WP_002913342.1

4. Mevalonate Kinase (ATP) Cytosol
   ATP + (R)-mevalonate -> (R)-5-phosphonatomevalonate(3-) + ADP + H+  (cytoplasm)
   Genes: WP_004151053.1 or WP_002890286.1 or WP_004151801.1 or HK45_RS00765
   MetaNetX MNXR3507

Genes: WP_002884329.1, HK45_RS26675, WP_002913342.1, HK45_RS18985, WP_002916298.1, WP_004151053.1, WP_002890286.1, WP_004151801.1, HK45_RS00765

Subsystem: Squalene and cholesterol synthesis